One subsystem of AGORA2 Streptococcus gallolyticus subsp gallolyticus TX20005, a genome-scale metabolic model of Streptococcus gallolyticus subsp gallolyticus TX20005, version 2.01: 12 reactions and 18 genes.

1. 3,4-Dihydroxy-2-butanone-4-phosphate synthase, EC 4.1.99.12
   D-ribulose 5-phosphate(2-) => 3,4-dihydroxy-2-butanone 4-phosphate + Formate + H+  (cytosol)
   Genes: 545774.3.242_6.peg

2. riboflavin synthase, EC 2.5.1.9
   4-(1-D-Ribitylamino)-5-aminouracil + 3,4-dihydroxy-2-butanone 4-phosphate => 6,7-Dimethyl-8-(1-D-ribityl)lumazine + 2 H2O + phosphate  (cytosol)
   Genes: 545774.3.243_8.peg

3. riboflavin synthase, EC 2.5.1.9
   2 6,7-Dimethyl-8-(1-D-ribityl)lumazine => 4-(1-D-Ribitylamino)-5-aminouracil + Riboflavin  (cytosol)
   Genes: 545774.3.241_10.peg

4. Riboflavin Kinase, EC 2.7.1.26
   ATP + Riboflavin => ADP + FMN + H+  (cytosol)
   Genes: 545774.3.719_17_19.peg

5. FMN Adenylyltransferase, EC 2.7.7.2
   ATP + FMN + H+ => FAD + Diphosphate  (cytosol)
   Genes: 545774.3.719_17_19.peg

6. FMN reductase, EC 1.5.1.29
   FMN + H+ + NADH => Reduced FMN + NAD+  (cytosol)
   Genes: WP_012961836.1 or FOC63_RS02315 or FOC63_RS08760 or FOC63_RS05205

7. diaminohydroxyphosphoribosylaminopryrimidine deaminase (25drapp), EC 3.5.4.26
   2,5-Diamino-6-(ribosylamino)-4-(3H)-pyrimidinone 5-phosphate + H2O + H+ => 5-Amino-6-(5-phosphoribosylamino)uracil + Ammonium  (cytosol)
   Genes: 545774.3.240_2_5.peg

8. 5-amino-6-(5-phosphoribosylamino)uracil reductase, EC 1.1.1.193
   5-Amino-6-(5-phosphoribosylamino)uracil + H+ + NADPH => 5-Amino-6-(5-phosphoribitylamino)uracil + NADP+  (cytosol)
   Genes: 545774.3.240_2_5.peg

9. Ferroxidase, EC 1.16.3.1
   4 Fe2+ + 4 H+ + O2 => 4 Fe3+ + 2 H2O  (cytosol)
   Genes: HMPREF9352_RS02705

10. GTP cyclohydrolase II, EC 3.5.4.25
   GTP + 3 H2O => 2,5-Diamino-6-hydroxy-4-(5-phosphoribosylamino)-pyrimidine + Formate + 2 H+ + Diphosphate  (cytosol)
   Genes: 545774.3.242_6.peg

11. diaminohydroxyphosphoribosylaminopyrimidine deaminase, EC 3.5.4.26
   2,5-Diamino-6-hydroxy-4-(5-phosphoribosylamino)-pyrimidine + H2O + H+ => 5-Amino-6-(5-phosphoribosylamino)uracil + Ammonium  (cytosol)
   Genes: HMPREF9352_RS03380 and HMPREF9352_RS03380

12. GTP diphosphokinase, EC 2.7.6.5
   ATP + GTP => AMP + Guanosine 3-diphosphate 5-triphosphate + H+  (cytosol)
   Genes: HMPREF9352_RS00815 or (yjbM or FOC63_RS08455 or HMPREF9352_RS04985 or FOC63_RS10705 or FOC63_RS05020 or HMPREF9352_RS06310)

Genes: 545774.3.240_2_5.peg, 545774.3.242_6.peg, HMPREF9352_RS03380, HMPREF9352_RS02705, 545774.3.719_17_19.peg, WP_012961836.1, FOC63_RS02315, FOC63_RS08760, FOC63_RS05205, HMPREF9352_RS00815, yjbM, FOC63_RS08455, HMPREF9352_RS04985, FOC63_RS10705, FOC63_RS05020, HMPREF9352_RS06310, 545774.3.243_8.peg, 545774.3.241_10.peg

Subsystem: Vitamin B2 metabolism